One subsystem of 1196190.3 (emmamglass/PATHGENN), a genome-scale metabolic model of Listeria monocytogenes serotype 1/2a str. 10-1047: 13 reactions and 26 genes.
The model file names no subsystems; reactions are grouped by the subsystem or pathway that their identifiers have in BiGG, VMH, KEGG or MetaCyc, so a group may be only a fragment of its pathway.
Gene identifiers with a prefix, such as myg:ASO20_01050, appear to be sequence matches in KEGG and can belong to other species.

1. Glyoxalase Ii, EC 3.1.2.6
   (R)-S-Lactoylglutathione + H2O <=> GSH + D-Lactate + H+  (cytosol)
   Genes: myg:ASO20_01050 or haxi:HAALTHF_35130n or asul:DFR86_10350 or ttk:TST_0095 or lmo:lmo2167 or gsn:YC6258_03385 or hals:D7D81_10885 or phx:KGNDJEFE_00345

2. (R)-S-Lactoylglutathione methylglyoxal-lyase (isomerizing), EC 4.4.1.5
   (R)-S-Lactoylglutathione <=> GSH + 2-Oxopropanal  (cytosol)
   Genes: lmn:LM5578_2371 or lmf:LMOf2365_1111 or lmon:LMOSLCC2376_1062 or lmo:lmo0406 or lmn:LM5578_2070 or pod:PODO_20160

3. 'malic' enzyme, EC 1.1.1.38, 1.1.1.39
   NAD + L-Malate <=> NADH + CO2 + Pyruvate  (cytosol)
   Genes: lmo:lmo1915

4. NTP:pyruvate O2-phosphotransferase, EC 2.7.1.40
   NTP + Pyruvate <=> NDP + Phosphoenolpyruvate + H+  (cytosol)
   Genes: lmo:lmo1570

5. Pyruvate Formate Lyase, EC 2.3.1.54
   CoA + Pyruvate <=> Acetyl-CoA + Formate  (cytosol)
   Genes: lmo:lmo1917 or lmo:lmo1406

6. Acetyl-CoA:propanoate CoA-transferase, EC 2.8.3.1
   Acetyl-CoA + Propionate <=> Acetate + Propionyl-CoA  (cytosol)
   Genes: lmn:LM5578_2375

7. ATP:acetate adenylyltransferase, EC 6.2.1.1
   ATP + Acetate => Acetyl adenylate + PPi  (cytosol)
   Genes: llm:llmg_0627 or lmn:LM5578_0140

8. Acetyl Adenylate:Coa Acetyltransferase, EC 6.2.1.1
   CoA + Acetyl adenylate <=> AMP + Acetyl-CoA + H+  (cytosol)
   Genes: llm:llmg_0627 or lmn:LM5578_0140

9. Pyruvate:oxygen 2-oxidoreductase (phosphorylating), EC 1.2.3.3
   O2 + Phosphate + Pyruvate + H+ => Acetylphosphate + CO2 + H2O2  (cytosol)
   Genes: lmo:lmo0722

10. Acylphosphatase, EC 3.6.1.7
   H2O + Acetylphosphate => Phosphate + Acetate + H+  (cytosol)
   Genes: lmo:lmo1381

11. ATP:pyruvate, water phosphotransferase, EC 2.7.9.2
   H2O + ATP + Pyruvate => Phosphate + AMP + Phosphoenolpyruvate + 3 H+  (cytosol)
   Genes: lmo:lmo0411

12. Ppdk, EC 2.7.9.1
   ATP + Phosphate + Pyruvate => PPi + AMP + Phosphoenolpyruvate + 2 H+  (cytosol)
   Genes: lmn:LM5578_2069

13. L-Lactate Dehydrogenase (Ferricytochrome), EC 1.1.2.3
   2 Cytochrome c3+ + L-Lactate <=> Pyruvate + 2 H+ + 2 Cytochrome c2+  (cytosol)
   Genes: spiu:SPICUR_03650

Subsystem: Pyruvate metabolism